temp_beforeGIMME (diCenzo-Lab/011_2023_Soybean_FBA): Reactions with no subsystem (part 5 of 17)
Organism: an organism or community that the file does not name
2411 reactions and 8792 genes.

529. Nodule_R_6.2.1.34-RXN_c
   Nodule_ATP + Nodule_CO-A + Nodule_FERULIC-ACID -> Nodule_AMP + Nodule_FERULOYL-COA + Nodule_PPI  (cytosol)
   Genes: Nodule_GN7V-64294 or Nodule_GN7V-64041 or Nodule_GN7V-55874 or Nodule_GN7V-56289 or Nodule_GN7V-44532 or Nodule_GN7V-62463 or Nodule_GN7V-42736 or Nodule_GN7V-47330

530. Nodule_R_RXN-1106_c
   Nodule_FERULOYL-COA + Nodule_MNXM1 + Nodule_NADPH -> Nodule_CO-A + Nodule_CONIFERYL-ALDEHYDE + Nodule_NADP  (cytosol)
   Genes: Nodule_GN7V-64188

531. Nodule_R_RXN-10811_c
   Nodule_CO-A + Nodule_MNXM2 -> Nodule_3-5-ADP + 2 Nodule_MNXM1 + Nodule_PANTETHEINE-P  (cytosol)
   Genes: Nodule_GN7V-64801 or Nodule_GN7V-66864 or Nodule_GN7V-66881 or Nodule_GN7V-66905

532. Nodule_R_325-BISPHOSPHATE-NUCLEOTIDASE-RXN_c
   Nodule_3-5-ADP + Nodule_MNXM2 -> Nodule_AMP + Nodule_MNXM9  (cytosol)
   Genes: Nodule_GN7V-54203 or Nodule_GN7V-58638 or Nodule_GN7V-50978 or Nodule_GN7V-60658 or Nodule_GN7V-40832 or Nodule_GN7V-47698 or Nodule_GN7V-54791 or Nodule_GN7V-58401 or Nodule_GN7V-60734 or Nodule_GN7V-61314 or Nodule_GN7V-61410 or Nodule_GN7V-62733

533. Nodule_R_RXN4FS-8_c
   Nodule_CPD-7078 + Nodule_MNXM9 -> Nodule_CPD4FS-5 + Nodule_GDP + Nodule_MNXM1  (cytosol)

534. Nodule_R_RXN4FS-9_c
   Nodule_CPD4FS-5 + Nodule_MNXM2 -> Nodule_L-gulopyranose + Nodule_MNXM9  (cytosol)

535. Nodule_R_RXN4FS-10_c
   Nodule_L-gulopyranose + Nodule_NAD -> Nodule_L-GULONO-1-4-LACTONE + Nodule_MNXM1 + Nodule_NADH  (cytosol)

536. Nodule_R_L-GULONOLACTONE-OXIDASE-RXN_c
   Nodule_L-GULONO-1-4-LACTONE + Nodule_MNXM4 -> Nodule_CPD-329 + Nodule_MNXM22  (cytosol)
   Genes: Nodule_GN7V-64704 or Nodule_GN7V-64722 or Nodule_GN7V-64773 or Nodule_GN7V-66143 or Nodule_GN7V-66189 or Nodule_GN7V-66587 or Nodule_GN7V-66691 or Nodule_GN7V-55559

537. Nodule_R_RXN-8784_c
   Nodule_CPD-329 -> Nodule_ASCORBATE + Nodule_MNXM1  (cytosol)

538. Nodule_R_L-ASCORBATE-PEROXIDASE-RXN_c
   Nodule_ASCORBATE + Nodule_MNXM1 + Nodule_MNXM22 -> Nodule_L-DEHYDRO-ASCORBATE + 2 Nodule_MNXM2  (cytosol)
   Genes: Nodule_GN7V-59729 or Nodule_GN7V-41364

539. Nodule_R_1.8.5.1-RXN_c
   Nodule_L-DEHYDRO-ASCORBATE + 2 Nodule_MNXM57 -> Nodule_ASCORBATE + Nodule_MNXM1 + Nodule_OXIDIZED-GLUTATHIONE  (cytosol)
   Genes: Nodule_GN7V-48942 or Nodule_GN7V-52337 or Nodule_GN7V-63623 or Nodule_GN7V-64803 or Nodule_GN7V-65178 or Nodule_GN7V-65483 or Nodule_GN7V-65850 or Nodule_GN7V-65899 or Nodule_GN7V-66048 or Nodule_GN7V-66098 or Nodule_GN7V-66117 or Nodule_GN7V-66372 or Nodule_GN7V-66404 or Nodule_GN7V-66953 or Nodule_GN7V-67173 or Nodule_GN7V-63573

540. Nodule_R_RXN-12440_c
   Nodule_ASCORBATE + Nodule_MNXM1 + Nodule_MNXM22 -> Nodule_L-DEHYDRO-ASCORBATE + 2 Nodule_MNXM2  (cytosol)
   Genes: Nodule_GN7V-51371 or Nodule_GN7V-66646 or Nodule_GN7V-67004 or Nodule_GN7V-66229 or Nodule_GN7V-64993 or Nodule_GN7V-57833 or Nodule_GN7V-51428 or Nodule_GN7V-51969 or Nodule_GN7V-41889 or Nodule_GN7V-53242 or Nodule_GN7V-46867 or Nodule_GN7V-66899 or Nodule_GN7V-61834 or Nodule_GN7V-41364 or Nodule_GN7V-44035 or Nodule_GN7V-59729 or Nodule_GN7V-63811 or Nodule_GN7V-56637

541. Nodule_R_1.5.1.9-RXN_c
   Nodule_MNXM2 + Nodule_NAD + Nodule_SACCHAROPINE -> Nodule_ALLYSINE + Nodule_MNXM1 + Nodule_MNXM89557 + Nodule_NADH  (cytosol)
   Genes: Nodule_GN7V-48641 or Nodule_GN7V-59155

542. Nodule_R_ALLYSINE-DEHYDROG-RXN_c
   Nodule_ALLYSINE + Nodule_MNXM2 + Nodule_NAD -> Nodule_CPD-468 + 2 Nodule_MNXM1 + Nodule_NADH  (cytosol)

543. Nodule_R_GLUC1PURIDYLTRANS-RXN_c
   Nodule_GLC-1-P + Nodule_MNXM1 + Nodule_UTP -> Nodule_CPD-12575 + Nodule_PPI  (cytosol)
   Genes: Nodule_GN7V-64723 or Nodule_GN7V-65436 or Nodule_GN7V-65589 or Nodule_GN7V-65596 or Nodule_GN7V-66439 or Nodule_GN7V-40817 or Nodule_GN7V-45228 or Nodule_GN7V-45456 or Nodule_GN7V-47282 or Nodule_GN7V-49374 or Nodule_GN7V-50179 or Nodule_GN7V-58655 or Nodule_GN7V-58921 or Nodule_GN7V-61156

544. Nodule_R_2.4.1.111-RXN_c
   Nodule_CONIFERYL-ALCOHOL + Nodule_CPD-12575 -> Nodule_CPD-1777 + Nodule_MNXM1 + Nodule_UDP  (cytosol)
   Genes: Nodule_GN7V-42717 or Nodule_GN7V-55129 or Nodule_GN7V-46804 or Nodule_GN7V-42579 or Nodule_GN7V-53610 or Nodule_GN7V-41356 or Nodule_GN7V-58566

545. Nodule_R_CONIFERIN-BETA-GLUCOSIDASE-RXN_c
   Nodule_CPD-1777 + Nodule_MNXM2 -> Nodule_CONIFERYL-ALCOHOL + Nodule_GLC  (cytosol)
   Genes: Nodule_GN7V-62371 or Nodule_GN7V-60051 or Nodule_GN7V-52659

546. Nodule_R_RXN-11654_c
   Nodule_CONIFERYL-ALCOHOL + Nodule_NADP -> Nodule_CONIFERYL-ALDEHYDE + Nodule_MNXM1 + Nodule_NADPH  (cytosol)
   Genes: Nodule_GN7V-46431 or Nodule_GN7V-62970 or Nodule_GN7V-55687 or Nodule_GN7V-54735 or Nodule_GN7V-54384 or Nodule_GN7V-41932

547. Nodule_R_RXN-1142_c
   Nodule_CONIFERYL-ALDEHYDE + Nodule_MNXM1 + Nodule_MNXM4 + Nodule_NADPH -> Nodule_5-HYDROXY-CONIFERALDEHYDE + Nodule_MNXM2 + Nodule_NADP  (cytosol)
   Genes: Nodule_GN7V-58822 or Nodule_GN7V-50977 or Nodule_GN7V-59826 or Nodule_GN7V-62059 or Nodule_GN7V-51657 or Nodule_GN7V-62403 or Nodule_GN7V-55351 or Nodule_GN7V-53872 or Nodule_GN7V-49962 or Nodule_GN7V-50513

548. Nodule_R_RXN-1143_c
   Nodule_5-HYDROXY-CONIFERALDEHYDE + Nodule_S-ADENOSYLMETHIONINE -> Nodule_ADENOSYL-HOMO-CYS + Nodule_MNXM1 + Nodule_SINAPALDEHYDE  (cytosol)

549. Nodule_R_GLYCINE--TRNA-LIGASE-RXN_c
   Nodule_ATP + Nodule_GLY-tRNAs + Nodule_MNXM1 + Nodule_MNXM29 -> Nodule_AMP + Nodule_Charged-GLY-tRNAs + Nodule_PPI  (cytosol)
   Genes: Nodule_GN7V-50397 or Nodule_GN7V-50708 or Nodule_GN7V-51187 or Nodule_GN7V-58389 or Nodule_GN7V-62933

550. Nodule_R_GUANOSINE-DEAMINASE-RXN_c
   Nodule_GUANOSINE + Nodule_MNXM1 + Nodule_MNXM2 -> Nodule_MNXM15 + Nodule_XANTHOSINE  (cytosol)

551. Nodule_R_RXN0-363_c
   Nodule_MNXM2 + Nodule_XANTHOSINE -> Nodule_MNXM174 + Nodule_MNXM242  (cytosol)
   Genes: Nodule_GN7V-61839 or Nodule_GN7V-53225 or Nodule_GN7V-65024

552. Nodule_R_HISTIDINE--TRNA-LIGASE-RXN_c
   Nodule_ATP + Nodule_HIS-tRNAs + Nodule_MNXM134 + Nodule_MNXM1 -> Nodule_AMP + Nodule_Charged-HIS-tRNAs + Nodule_PPI  (cytosol)
   Genes: Nodule_GN7V-66765 or Nodule_GN7V-43783 or Nodule_GN7V-44759 or Nodule_GN7V-53710 or Nodule_GN7V-60252

553. Nodule_R_ICOSANOYL-COA-SYNTHASE-RXN-NAD_c
   Nodule_MALONYL-COA + 3 Nodule_MNXM1 + 2 Nodule_NADH + Nodule_STEAROYL-COA -> Nodule_CO-A + Nodule_CPD-9965 + Nodule_MNXM13 + Nodule_MNXM2 + 2 Nodule_NAD  (cytosol)
   Genes: Nodule_GN7V-52410 or Nodule_GN7V-64364 or Nodule_GN7V-62654 or Nodule_GN7V-47295 or Nodule_GN7V-63250 or Nodule_GN7V-62192 or Nodule_GN7V-44162 or Nodule_GN7V-48266 or Nodule_GN7V-54198 or Nodule_GN7V-54131 or Nodule_GN7V-40991 or Nodule_GN7V-52669 or Nodule_GN7V-43123 or Nodule_GN7V-52953 or Nodule_GN7V-58706

554. Nodule_R_RXN-1126_c
   Nodule_ATP + Nodule_CO-A + Nodule_CPD-676 -> Nodule_AMP + Nodule_CAFFEOYL-COA + Nodule_PPI  (cytosol)

555. Nodule_R_RXN-12359_c
   Nodule_ATP + Nodule_CO-A + Nodule_MNXM477 -> Nodule_AMP + Nodule_MALONYL-COA + Nodule_PPI  (cytosol)

556. Nodule_R_MALONYL-COA-DECARBOXYLASE-RXN_c
   Nodule_MALONYL-COA + Nodule_MNXM1 -> Nodule_ACETYL-COA + Nodule_MNXM13  (cytosol)
   Genes: Nodule_GN7V-43669 or Nodule_GN7V-63424

557. Nodule_R_SERINE-O-ACETTRAN-RXN_c
   Nodule_ACETYL-COA + Nodule_MNXM53 -> Nodule_ACETYLSERINE + Nodule_CO-A  (cytosol)
   Genes: Nodule_GN7V-44308 or Nodule_GN7V-44907 or Nodule_GN7V-51161 or Nodule_GN7V-52357 or Nodule_GN7V-53129 or Nodule_GN7V-54891 or Nodule_GN7V-55149 or Nodule_GN7V-57443 or Nodule_GN7V-62125 or Nodule_GN7V-63283 or Nodule_GN7V-63617 or Nodule_GN7V-63880

558. Nodule_R_ACSERLY-RXN_c
   Nodule_ACETYLSERINE + Nodule_HS -> Nodule_ACET + Nodule_MNXM1 + Nodule_MNXM55  (cytosol)
   Genes: Nodule_GN7V-50667 or Nodule_GN7V-42479 or Nodule_GN7V-51730 or Nodule_GN7V-63511 or Nodule_GN7V-57535 or Nodule_GN7V-44668 or Nodule_GN7V-56155 or Nodule_GN7V-49692 or Nodule_GN7V-42488 or Nodule_GN7V-63010 or Nodule_GN7V-52588 or Nodule_GN7V-63498 or Nodule_GN7V-47216 or Nodule_GN7V-42587 or Nodule_GN7V-47574 or Nodule_GN7V-54571 or Nodule_GN7V-56201 or Nodule_GN7V-48837 or Nodule_GN7V-58988

559. Nodule_R_ISOFLAVONE-2-HYDROXYLASE-RXN_c
   Nodule_FORMONONETIN + Nodule_MNXM1 + Nodule_MNXM4 + Nodule_NADPH -> Nodule_2-HYDROXYFORMONONETIN + Nodule_MNXM2 + Nodule_NADP  (cytosol)
   Genes: Nodule_GN7V-65503 or Nodule_GN7V-44014

560. Nodule_R_1.5.3.17-RXN_c
   Nodule_MNXM2 + Nodule_MNXM4 + Nodule_SPERMINE -> Nodule_CPD-6082 + Nodule_MNXM22 + Nodule_SPERMIDINE  (cytosol)
   Genes: Nodule_GN7V-57491 or Nodule_GN7V-57836 or Nodule_GN7V-43756 or Nodule_GN7V-62231 or Nodule_GN7V-44932 or Nodule_GN7V-60836 or Nodule_GN7V-47911 or Nodule_GN7V-46016 or Nodule_GN7V-41254 or Nodule_GN7V-53484 or Nodule_GN7V-59659 or Nodule_GN7V-53025 or Nodule_GN7V-40510 or Nodule_GN7V-58466

561. Nodule_R_RXN-12332_c
   Nodule_CPD-6082 + Nodule_MNXM2 + Nodule_NAD -> Nodule_B-ALANINE + 2 Nodule_MNXM1 + Nodule_NADH  (cytosol)
   Genes: Nodule_GN7V-50376 or Nodule_GN7V-48797

562. Nodule_R_ISOLEUCINE--TRNA-LIGASE-RXN_c
   Nodule_ATP + Nodule_ILE-tRNAs + Nodule_MNXM1 + Nodule_MNXM231 -> Nodule_AMP + Nodule_Charged-ILE-tRNAs + Nodule_PPI  (cytosol)
   Genes: Nodule_GN7V-48913 or Nodule_GN7V-49916 or Nodule_GN7V-58753

563. Nodule_R_LEUCINE--TRNA-LIGASE-RXN_c
   Nodule_ATP + Nodule_LEU-tRNAs + Nodule_MNXM140 + Nodule_MNXM1 -> Nodule_AMP + Nodule_Charged-LEU-tRNAs + Nodule_PPI  (cytosol)
   Genes: Nodule_GN7V-41877 or Nodule_GN7V-42788 or Nodule_GN7V-50485 or Nodule_GN7V-62679

564. Nodule_R_LYSINE--TRNA-LIGASE-RXN_c
   Nodule_ATP + Nodule_LYS-tRNAs + Nodule_MNXM1 + Nodule_MNXM78 -> Nodule_AMP + Nodule_Charged-LYS-tRNAs + Nodule_PPI  (cytosol)
   Genes: Nodule_GN7V-65711 or Nodule_GN7V-42798 or Nodule_GN7V-48695 or Nodule_GN7V-49581 or Nodule_GN7V-52649 or Nodule_GN7V-54343 or Nodule_GN7V-57604

565. Nodule_R_METHIONINE--TRNA-LIGASE-RXN_c
   Nodule_ATP + Nodule_MET-tRNAs + Nodule_MNXM1 + Nodule_MNXM61 -> Nodule_AMP + Nodule_Charged-MET-tRNAs + Nodule_PPI  (cytosol)
   Genes: Nodule_GN7V-44635 or Nodule_GN7V-55823 or Nodule_GN7V-43044 or Nodule_GN7V-55328 or Nodule_GN7V-57675 or Nodule_GN7V-61768 or Nodule_GN7V-63746

566. Nodule_R_N-CARBAMOYLPUTRESCINE-AMIDASE-RXN_c
   Nodule_CPD-597 + 2 Nodule_MNXM1 + Nodule_MNXM2 -> Nodule_MNXM118 + Nodule_MNXM13 + Nodule_MNXM15  (cytosol)
   Genes: Nodule_GN7V-55919 or Nodule_GN7V-60749 or Nodule_GN7V-63735

567. Nodule_R_PUTRESCINE-OXIDASE-RXN_c
   Nodule_MNXM118 + Nodule_MNXM2 + Nodule_MNXM4 -> Nodule_4-AMINO-BUTYRALDEHYDE + Nodule_MNXM15 + Nodule_MNXM22  (cytosol)
   Genes: Nodule_GN7V-52332 or Nodule_GN7V-46177 or Nodule_GN7V-54873

568. Nodule_R_AMINOBUTDEHYDROG-RXN_c
   Nodule_4-AMINO-BUTYRALDEHYDE + Nodule_MNXM2 + Nodule_NAD -> Nodule_4-AMINO-BUTYRATE + 2 Nodule_MNXM1 + Nodule_NADH  (cytosol)
   Genes: Nodule_GN7V-64493 or Nodule_GN7V-50376 or Nodule_GN7V-48797

569. Nodule_R_NARINGENIN-CHALCONE-SYNTHASE-RXN_c
   3 Nodule_MALONYL-COA + 3 Nodule_MNXM1 + Nodule_P-COUMAROYL-COA -> Nodule_APIGENIN + 4 Nodule_CO-A + 3 Nodule_MNXM13  (cytosol)
   Genes: Nodule_GN7V-58209 or Nodule_GN7V-51987 or Nodule_GN7V-51663 or Nodule_GN7V-57507 or Nodule_GN7V-56909 or Nodule_GN7V-62330 or Nodule_GN7V-50330 or Nodule_GN7V-61840 or Nodule_GN7V-43752 or Nodule_GN7V-61945 or Nodule_GN7V-55254 or Nodule_GN7V-58866 or Nodule_GN7V-59985 or Nodule_GN7V-59752 or Nodule_GN7V-59209 or Nodule_GN7V-40527 or Nodule_GN7V-43168 or Nodule_GN7V-52839 or Nodule_GN7V-54957 or Nodule_GN7V-63900

570. Nodule_R_APIGNAR-RXN_c
   Nodule_APIGENIN -> Nodule_NARINGENIN-CMPD  (cytosol)

571. Nodule_R_RXN-1541_c
   Nodule_MNXM1 + Nodule_MNXM4 + Nodule_NADPH + Nodule_NARINGENIN-CMPD -> Nodule_CPD-3161 + Nodule_MNXM2 + Nodule_NADP  (cytosol)
   Genes: Nodule_GN7V-45732 or Nodule_GN7V-57084 or Nodule_GN7V-63212 or Nodule_GN7V-64128 or Nodule_G-3601

572. Nodule_R_RXN-3303_c
   Nodule_CPD-3161 -> Nodule_CPD-3141 + Nodule_MNXM1 + Nodule_MNXM2  (cytosol)
   Genes: Nodule_GN7V-42503 or Nodule_GN7V-43238 or Nodule_GN7V-46271 or Nodule_GN7V-48626 or Nodule_GN7V-50903 or Nodule_GN7V-51457 or Nodule_GN7V-51470 or Nodule_GN7V-54843 or Nodule_GN7V-61969 or Nodule_GN7V-63892 or Nodule_G-5704

573. Nodule_R_RXN-3581_c
   Nodule_CPD-12575 + Nodule_CPD-3141 -> Nodule_CPD-3421 + Nodule_UDP  (cytosol)

574. Nodule_R_RXN-3583_c
   Nodule_CPD-3421 + Nodule_MALONYL-COA -> Nodule_CO-A + Nodule_CPD-3422  (cytosol)

575. Nodule_R_RXN-13614_c
   Nodule_ATP + Nodule_CO-A + Nodule_CPD-3617 -> Nodule_AMP + Nodule_CPD-10267 + Nodule_PPI  (cytosol)

576. Nodule_R_RXN-9628_c
   Nodule_CPD-10267 + Nodule_MNXM2 -> Nodule_CO-A + Nodule_CPD-3617 + Nodule_MNXM1  (cytosol)

577. Nodule_R_RXN-2621_c
   Nodule_CAFFEOYLSHIKIMATE + Nodule_CO-A -> Nodule_CAFFEOYL-COA + Nodule_MNXM602  (cytosol)
   Genes: Nodule_GN7V-50252 or Nodule_GN7V-49506 or Nodule_GN7V-42143 or Nodule_GN7V-65689 or Nodule_GN7V-67106

578. Nodule_R_RXN-9623_c
   Nodule_ATP + Nodule_CO-A + Nodule_PALMITATE -> Nodule_AMP + Nodule_PALMITYL-COA + Nodule_PPI  (cytosol)
   Genes: Nodule_GN7V-51331 or Nodule_GN7V-48028 or Nodule_GN7V-52688 or Nodule_GN7V-58343 or Nodule_GN7V-57995 or Nodule_GN7V-45792 or Nodule_GN7V-61015 or Nodule_GN7V-61007 or Nodule_GN7V-63308 or Nodule_GN7V-45248 or Nodule_GN7V-40555 or Nodule_GN7V-62471 or Nodule_GN7V-57004 or Nodule_GN7V-61622 or Nodule_GN7V-43315 or Nodule_GN7V-61192 or Nodule_GN7V-48963 or Nodule_GN7V-54956 or Nodule_GN7V-60843 or Nodule_GN7V-47917 or Nodule_GN7V-46633 or Nodule_GN7V-44901 or Nodule_GN7V-61534 or Nodule_GN7V-64806

579. Nodule_R_PALMITOYL-COA-HYDROLASE-RXN_c
   Nodule_MNXM2 + Nodule_PALMITYL-COA -> Nodule_CO-A + Nodule_MNXM1 + Nodule_PALMITATE  (cytosol)
   Genes: Nodule_GN7V-48260 or Nodule_GN7V-41313 or Nodule_GN7V-57436 or Nodule_GN7V-50073 or Nodule_GN7V-42376 or Nodule_GN7V-43006 or Nodule_GN7V-57552 or Nodule_GN7V-52860 or Nodule_GN7V-49212 or Nodule_GN7V-41437 or Nodule_GN7V-64961 or Nodule_GN7V-65754 or Nodule_GN7V-66073 or Nodule_GN7V-67245

580. Nodule_R_RXN-9673_c
   Nodule_ATP + Nodule_CO-A + Nodule_LINOLEIC_ACID -> Nodule_AMP + Nodule_CPD-18 + Nodule_PPI  (cytosol)
   Genes: Nodule_GN7V-51331 or Nodule_GN7V-48028 or Nodule_GN7V-52688 or Nodule_GN7V-58343 or Nodule_GN7V-57995 or Nodule_GN7V-45792 or Nodule_GN7V-61015 or Nodule_GN7V-61007 or Nodule_GN7V-63308 or Nodule_GN7V-45248 or Nodule_GN7V-40555 or Nodule_GN7V-62471 or Nodule_GN7V-57004 or Nodule_GN7V-61622 or Nodule_GN7V-43315 or Nodule_GN7V-61192 or Nodule_GN7V-48963 or Nodule_GN7V-54956 or Nodule_GN7V-54676 or Nodule_GN7V-60843 or Nodule_GN7V-47917 or Nodule_GN7V-52733 or Nodule_GN7V-46633 or Nodule_GN7V-44901 or Nodule_GN7V-61534 or Nodule_GN7V-40702 or Nodule_GN7V-64806

581. Nodule_R_LINOLEOYL-RXN_c
   Nodule_CPD-18 + Nodule_MNXM2 -> Nodule_CO-A + Nodule_LINOLEIC_ACID + Nodule_MNXM1  (cytosol)
   Genes: Nodule_GN7V-55786 or Nodule_GN7V-44109

582. Nodule_R_Stearate_ACT_c
   Nodule_ATP + Nodule_CO-A + Nodule_STEARIC_ACID -> Nodule_AMP + Nodule_PPI + Nodule_STEAROYL-COA  (cytosol)

583. Nodule_R_RXN-13294_c
   Nodule_MALONYL-COA + Nodule_MNXM1 + Nodule_STEAROYL-COA -> Nodule_CO-A + Nodule_CPD-14271 + Nodule_MNXM13  (cytosol)

584. Nodule_R_RXN-9624_c
   Nodule_MNXM2 + Nodule_STEAROYL-COA -> Nodule_CO-A + Nodule_MNXM1 + Nodule_STEARIC_ACID  (cytosol)
   Genes: Nodule_GN7V-57436 or Nodule_GN7V-50073 or Nodule_GN7V-43006 or Nodule_GN7V-57552 or Nodule_GN7V-52860 or Nodule_GN7V-41437 or Nodule_GN7V-64961

585. Nodule_R_NICONUCADENYLYLTRAN-RXN_c
   Nodule_ATP + Nodule_MNXM1 + Nodule_NICOTINATE_NUCLEOTIDE -> Nodule_DEAMIDO-NAD + Nodule_PPI  (cytosol)
   Genes: Nodule_GN7V-46041 or Nodule_GN7V-51385 or Nodule_GN7V-56116 or Nodule_GN7V-41394 or Nodule_GN7V-67005

586. Nodule_R_NAD-SYNTH-GLN-RXN_c
   Nodule_ATP + Nodule_DEAMIDO-NAD + Nodule_MNXM2 + Nodule_MNXM37 -> Nodule_AMP + Nodule_MNXM1 + Nodule_MNXM89557 + Nodule_NAD + Nodule_PPI  (cytosol)
   Genes: Nodule_GN7V-48142 or Nodule_GN7V-58458

587. Nodule_R_ORNDECARBOX-RXN_c
   Nodule_MNXM1 + Nodule_MNXM89689 -> Nodule_MNXM118 + Nodule_MNXM13  (cytosol)
   Genes: Nodule_GN7V-54723 or Nodule_GN7V-64072

588. Nodule_R_SPERMIDINESYN-RXN_c
   Nodule_MNXM118 + Nodule_S-ADENOSYLMETHIONINAMINE -> Nodule_5-METHYLTHIOADENOSINE + Nodule_MNXM1 + Nodule_SPERMIDINE  (cytosol)
   Genes: Nodule_GN7V-65308 or Nodule_GN7V-65683 or Nodule_GN7V-41413 or Nodule_GN7V-42307 or Nodule_GN7V-42559 or Nodule_GN7V-44195 or Nodule_GN7V-48090 or Nodule_GN7V-48134 or Nodule_GN7V-49302 or Nodule_GN7V-51363 or Nodule_GN7V-52730 or Nodule_GN7V-53492 or Nodule_GN7V-56283 or Nodule_GN7V-57492 or Nodule_GN7V-58551 or Nodule_GN7V-62656

589. Nodule_R_METHYLTHIOADENOSINE-NUCLEOSIDASE-RXN_c
   Nodule_5-METHYLTHIOADENOSINE + Nodule_MNXM2 -> Nodule_CPD-560 + Nodule_MNXM168  (cytosol)
   Genes: Nodule_GN7V-64960 or Nodule_GN7V-67102 or Nodule_GN7V-67172 or Nodule_GN7V-67238 or Nodule_GN7V-53658 or Nodule_GN7V-59527 or Nodule_GN7V-60132 or Nodule_GN7V-60220

590. Nodule_R_5-METHYLTHIORIBOSE-KINASE-RXN_c
   Nodule_ATP + Nodule_CPD-560 -> Nodule_ADP + Nodule_CPD-444 + Nodule_MNXM1  (cytosol)
   Genes: Nodule_GN7V-45356 or Nodule_GN7V-53703 or Nodule_GN7V-55632

591. Nodule_R_5.3.1.23-RXN_c
   Nodule_CPD-444 -> Nodule_CPD-1063  (cytosol)
   Genes: Nodule_GN7V-53707 or Nodule_GN7V-54491

592. Nodule_R_R145-RXN_c
   Nodule_CPD-1063 -> Nodule_CPD-8999 + Nodule_MNXM2  (cytosol)
   Genes: Nodule_GN7V-63574 or Nodule_GN7V-47253 or Nodule_GN7V-59159 or Nodule_GN7V-65325 or Nodule_GN7V-67186

593. Nodule_R_3.1.3.77-RXN_c
   Nodule_CPD-8999 + Nodule_MNXM2 -> Nodule_CPD-85 + Nodule_MNXM1 + Nodule_MNXM9  (cytosol)
   Genes: Nodule_GN7V-65325 or Nodule_GN7V-47253 or Nodule_GN7V-59159 or Nodule_GN7V-63574

594. Nodule_R_R147-RXN_c
   Nodule_CPD-85 + Nodule_MNXM4 -> Nodule_CPD-479 + Nodule_FORMATE + Nodule_MNXM1  (cytosol)
   Genes: Nodule_GN7V-58414 or Nodule_GN7V-62057 or Nodule_GN7V-43457 or Nodule_GN7V-46096 or Nodule_GN7V-53498

595. Nodule_R_P-PANTOCYSDECARB-RXN_c
   Nodule_MNXM1 + Nodule_R-4-PHOSPHOPANTOTHENOYL-L-CYSTEINE -> Nodule_MNXM13 + Nodule_PANTETHEINE-P  (cytosol)
   Genes: Nodule_GN7V-49661 or Nodule_GN7V-49902 or Nodule_GN7V-51495 or Nodule_GN7V-52287 or Nodule_GN7V-53775 or Nodule_GN7V-54281 or Nodule_GN7V-57339 or Nodule_GN7V-58019 or Nodule_GN7V-63122

596. Nodule_R_PANTEPADENYLYLTRAN-RXN_c
   Nodule_ATP + Nodule_MNXM1 + Nodule_PANTETHEINE-P -> Nodule_DEPHOSPHO-COA + Nodule_PPI  (cytosol)
   Genes: Nodule_GN7V-40612 or Nodule_GN7V-48889

597. Nodule_R_DEPHOSPHOCOAKIN-RXN_c
   Nodule_ATP + Nodule_DEPHOSPHO-COA -> Nodule_ADP + Nodule_CO-A + Nodule_MNXM1  (cytosol)
   Genes: Nodule_GN7V-64202 or Nodule_GN7V-46465 or Nodule_GN7V-59842

598. Nodule_R_PHENYLALANINE--TRNA-LIGASE-RXN_c
   Nodule_ATP + Nodule_MNXM1 + Nodule_MNXM97 + Nodule_PHE-tRNAs -> Nodule_AMP + Nodule_Charged-PHE-tRNAs + Nodule_PPI  (cytosol)
   Genes: Nodule_GN7V-44048 or Nodule_GN7V-49842 or Nodule_GN7V-52330 or Nodule_GN7V-53020 or Nodule_GN7V-53098 or Nodule_GN7V-53805 or Nodule_GN7V-60526 or Nodule_GN7V-61170 or Nodule_GN7V-63865

599. Nodule_R_PHENYLPYRUVATE-DECARBOXYLASE-RXN_c
   Nodule_MNXM1 + Nodule_PHENYL-PYRUVATE -> Nodule_MNXM13 + Nodule_PHENYLACETALDEHYDE  (cytosol)

600. Nodule_R_RXN-7700_c
   Nodule_MNXM1 + Nodule_NADH + Nodule_PHENYLACETALDEHYDE -> Nodule_CPD-7035 + Nodule_NAD  (cytosol)

601. Nodule_R_RXN-13536_c
   Nodule_CPD-7035 + Nodule_NADP -> Nodule_MNXM1 + Nodule_NADPH + Nodule_PHENYLACETALDEHYDE  (cytosol)
   Genes: Nodule_GN7V-57757

602. Nodule_R_PREPHENATEDEHYDRAT-RXN_c
   Nodule_MNXM1 + Nodule_PREPHENATE -> Nodule_MNXM13 + Nodule_MNXM2 + Nodule_PHENYL-PYRUVATE  (cytosol)
   Genes: Nodule_GN7V-65444 or Nodule_GN7V-43360 or Nodule_GN7V-45036 or Nodule_GN7V-55523 or Nodule_GN7V-55750 or Nodule_GN7V-60648

603. Nodule_R_3.1.3.46-RXN_c
   Nodule_CPD-535 + Nodule_MNXM2 -> Nodule_FRUCTOSE-6P + Nodule_MNXM9  (cytosol)
   Genes: Nodule_GN7V-63428 or Nodule_GN7V-54529 or Nodule_GN7V-41432 or Nodule_GN7V-41454 or Nodule_GN7V-45642 or Nodule_GN7V-47320 or Nodule_GN7V-56695

604. Nodule_R_6-PHOSPHOFRUCTO-2-KINASE-RXN_c
   Nodule_ATP + Nodule_FRUCTOSE-6P -> Nodule_ADP + Nodule_CPD-535 + Nodule_MNXM1  (cytosol)
   Genes: Nodule_GN7V-41432 or Nodule_GN7V-41454 or Nodule_GN7V-45642 or Nodule_GN7V-47320 or Nodule_GN7V-54529 or Nodule_GN7V-56695 or Nodule_GN7V-63428

605. Nodule_R_PROLINE--TRNA-LIGASE-RXN_c
   Nodule_ATP + Nodule_MNXM114 + Nodule_MNXM1 + Nodule_PRO-tRNAs -> Nodule_AMP + Nodule_Charged-PRO-tRNAs + Nodule_PPI  (cytosol)
   Genes: Nodule_GN7V-65681 or Nodule_GN7V-66667 or Nodule_GN7V-66917 or Nodule_GN7V-40866 or Nodule_GN7V-42689 or Nodule_GN7V-48222 or Nodule_GN7V-48878 or Nodule_GN7V-62121

606. Nodule_R_PROLINE-MULTI_c
   Nodule_ATP + Nodule_MNXM1 + Nodule_MNXM89557 + Nodule_NADPH -> Nodule_ADP + Nodule_L-GLUTAMATE_GAMMA-SEMIALDEHYDE + Nodule_MNXM9 + Nodule_NADP  (cytosol)

607. Nodule_R_RXN-14116_c
   Nodule_L-GLUTAMATE_GAMMA-SEMIALDEHYDE + Nodule_MNXM2 + Nodule_NAD -> 2 Nodule_MNXM1 + Nodule_MNXM89557 + Nodule_NADH  (cytosol)
   Genes: Nodule_GN7V-50855 or Nodule_GN7V-60980 or Nodule_GN7V-56669 or Nodule_GN7V-42487 or Nodule_GN7V-57771

608. Nodule_R_R524-RXN_c
   Nodule_MNXM1191 + Nodule_MNXM1 + Nodule_MNXM60 -> Nodule_CARBAMATE + Nodule_MNXM13  (cytosol)
   Genes: Nodule_GN7V-49944

609. Nodule_R_RXN0-5222_c
   Nodule_CARBAMATE + 2 Nodule_MNXM1 -> Nodule_MNXM13 + Nodule_MNXM15  (cytosol)

610. Nodule_R_RIBOFLAVIN-SYN-RXN_c
   2 Nodule_DIMETHYL-D-RIBITYL-LUMAZINE + Nodule_MNXM1 -> Nodule_AMINO-RIBOSYLAMINO-1H-3H-PYR-DIONE + Nodule_RIBOFLAVIN  (cytosol)
   Genes: Nodule_GN7V-47520

611. Nodule_R_LUMAZINESYN-RXN_c
   Nodule_AMINO-RIBOSYLAMINO-1H-3H-PYR-DIONE + Nodule_DIHYDROXY-BUTANONE-P -> Nodule_DIMETHYL-D-RIBITYL-LUMAZINE + Nodule_MNXM1 + 2 Nodule_MNXM2 + Nodule_MNXM9  (cytosol)
   Genes: Nodule_GN7V-53471

612. Nodule_R_RIBOFLAVINSYNDEAM-RXN_c
   Nodule_DIAMINO-OH-PHOSPHORIBOSYLAMINO-PYR + Nodule_MNXM1 + Nodule_MNXM2 -> Nodule_CPD-602 + Nodule_MNXM15  (cytosol)
   Genes: Nodule_GN7V-53103 or Nodule_GN7V-55057

613. Nodule_R_RXN-10745-NADP_c
   Nodule_MNXM1 + Nodule_MNXM4 + Nodule_NADPH -> Nodule_MNXM22 + Nodule_NADP  (cytosol)
   Genes: Nodule_GN7V-65412 or Nodule_GN7V-40491 or Nodule_GN7V-41966 or Nodule_GN7V-45885 or Nodule_GN7V-48192 or Nodule_GN7V-49317 or Nodule_GN7V-50188 or Nodule_GN7V-50569 or Nodule_GN7V-50851 or Nodule_GN7V-51779 or Nodule_GN7V-52398 or Nodule_GN7V-54261 or Nodule_GN7V-56857 or Nodule_GN7V-57414 or Nodule_GN7V-60306 or Nodule_GN7V-60887 or Nodule_GN7V-62266 or Nodule_GN7V-62557

614. Nodule_R_GLUTATHIONE-PEROXIDASE-RXN_c
   Nodule_MNXM22 + 2 Nodule_MNXM57 -> 2 Nodule_MNXM2 + Nodule_OXIDIZED-GLUTATHIONE  (cytosol)
   Genes: Nodule_GN7V-57994 or Nodule_GN7V-62299 or Nodule_GN7V-52444 or Nodule_GN7V-61453 or Nodule_GN7V-53296 or Nodule_GN7V-64629 or Nodule_GN7V-66103

615. Nodule_R_3.1.3.74-RXN_c
   Nodule_MNXM2 + Nodule_PYRIDOXAL_PHOSPHATE -> Nodule_MNXM9 + Nodule_PYRIDOXAL  (cytosol)
   Genes: Nodule_GN7V-64664 or Nodule_GN7V-64792 or Nodule_GN7V-64830 or Nodule_GN7V-64856 or Nodule_GN7V-65036 or Nodule_GN7V-65099 or Nodule_GN7V-65276 or Nodule_GN7V-65544 or Nodule_GN7V-65714 or Nodule_GN7V-65716 or Nodule_GN7V-66131 or Nodule_GN7V-66426 or Nodule_GN7V-66597 or Nodule_GN7V-66619 or Nodule_GN7V-66730 or Nodule_GN7V-67069 or Nodule_GN7V-67131 or Nodule_GN7V-67228 or Nodule_GN7V-67273

616. Nodule_R_RXNQT-4141_c
   Nodule_GDP-L-GALACTOSE + Nodule_MNXM9 -> Nodule_CPDQT-4 + Nodule_GDP + Nodule_MNXM1  (cytosol)
   Genes: Nodule_GN7V-42813 or Nodule_GN7V-53190 or Nodule_GN7V-53871 or Nodule_GN7V-60188

617. Nodule_R_RXN-10745-NAD_c
   Nodule_MNXM1 + Nodule_MNXM4 + Nodule_NADH -> Nodule_MNXM22 + Nodule_NAD  (cytosol)
   Genes: Nodule_GN7V-65412 or Nodule_GN7V-40491 or Nodule_GN7V-41966 or Nodule_GN7V-45885 or Nodule_GN7V-48192 or Nodule_GN7V-49317 or Nodule_GN7V-50188 or Nodule_GN7V-50569 or Nodule_GN7V-50851 or Nodule_GN7V-51779 or Nodule_GN7V-52398 or Nodule_GN7V-54261 or Nodule_GN7V-56857 or Nodule_GN7V-57414 or Nodule_GN7V-60306 or Nodule_GN7V-60887 or Nodule_GN7V-62266 or Nodule_GN7V-62557

618. Nodule_R_RXN-3521_c
   2 Nodule_ASCORBATE + 2 Nodule_MNXM1 + Nodule_MNXM22 -> 2 Nodule_CPD-318 + 2 Nodule_MNXM2  (cytosol)
   Genes: Nodule_GN7V-64993 or Nodule_GN7V-66229 or Nodule_GN7V-66646 or Nodule_GN7V-66899 or Nodule_GN7V-67004 or Nodule_GN7V-41364 or Nodule_GN7V-41889 or Nodule_GN7V-44035 or Nodule_GN7V-46867 or Nodule_GN7V-51371 or Nodule_GN7V-51428 or Nodule_GN7V-51969 or Nodule_GN7V-53242 or Nodule_GN7V-56637 or Nodule_GN7V-57833 or Nodule_GN7V-59729 or Nodule_GN7V-61834 or Nodule_GN7V-63811

619. Nodule_R_RXN-3522_c
   2 Nodule_CPD-318 + Nodule_NADPH -> 2 Nodule_ASCORBATE + Nodule_MNXM1 + Nodule_NADP  (cytosol)
   Genes: Nodule_GN7V-44811 or Nodule_GN7V-50498

620. Nodule_R_RXN-13185_c
   2 Nodule_ASCORBATE + Nodule_CPD1F-133 + 2 Nodule_MNXM1 -> Nodule_CPD1F-130 + 2 Nodule_L-DEHYDRO-ASCORBATE + 2 Nodule_MNXM2  (cytosol)
   Genes: Nodule_GN7V-65985 or Nodule_GN7V-66458 or Nodule_GN7V-49579 or Nodule_GN7V-62943

621. Nodule_R_RXN-13193-NADP_c
   Nodule_CPD1F-130 + 2 Nodule_MNXM1 + 2 Nodule_MNXM4 + 2 Nodule_NADPH -> Nodule_CPD1F-133 + 2 Nodule_MNXM2 + 2 Nodule_NADP  (cytosol)
   Genes: Nodule_GN7V-65084 or Nodule_GN7V-65254 or Nodule_GN7V-64166 or Nodule_GN7V-55112 or Nodule_GN7V-52835 or Nodule_GN7V-40637 or Nodule_GN7V-42136 or Nodule_GN7V-52084 or Nodule_GN7V-52462 or Nodule_GN7V-55376 or Nodule_GN7V-55781 or Nodule_GN7V-59812 or Nodule_GN7V-62904

622. Nodule_R_4.1.99.4-RXN_c
   Nodule_CPD-68 + Nodule_MNXM2 -> Nodule_2-OXOBUTANOATE + Nodule_MNXM15 + Nodule_MNXM1  (cytosol)

623. Nodule_R_RXN-1101_c
   Nodule_MNXM1 + Nodule_NADPH + Nodule_P-COUMAROYL-COA -> Nodule_CO-A + Nodule_COUMARALDEHYDE + Nodule_NADP  (cytosol)

624. Nodule_R_1.1.1.271-RXN_c
   Nodule_CPD-13118 + Nodule_NADP -> Nodule_GDP-4-DEHYDRO-6-DEOXY-D-MANNOSE + Nodule_MNXM1 + Nodule_NADPH  (cytosol)
   Genes: Nodule_GN7V-59843 or Nodule_GN7V-61539

625. Nodule_R_RXN-1103_c
   Nodule_COUMARATE + Nodule_MNXM1 + Nodule_MNXM4 + Nodule_NADPH -> Nodule_CPD-676 + Nodule_MNXM2 + Nodule_NADP  (cytosol)

626. Nodule_R_RXN-1104_c
   Nodule_CPD-676 + Nodule_S-ADENOSYLMETHIONINE -> Nodule_ADENOSYL-HOMO-CYS + Nodule_FERULIC-ACID + Nodule_MNXM1  (cytosol)
   Genes: Nodule_GN7V-52298 or Nodule_GN7V-57677 or Nodule_GN7V-51392 or Nodule_GN7V-49472 or Nodule_GN7V-59056 or Nodule_GN7V-61268 or Nodule_GN7V-49149 or Nodule_GN7V-52711 or Nodule_GN7V-47516 or Nodule_GN7V-62489 or Nodule_GN7V-63765 or Nodule_GN7V-61761 or Nodule_GN7V-49716 or Nodule_GN7V-60969 or Nodule_GN7V-56670

627. Nodule_R_RXN-12893_c
   Nodule_MNXM1191 + 3 Nodule_MNXM1 + Nodule_MNXM60 -> 2 Nodule_MNXM13 + Nodule_MNXM15  (cytosol)
   Genes: Nodule_GN7V-49944

628. Nodule_R_RXN-13193-NAD_c
   Nodule_CPD1F-130 + 2 Nodule_MNXM1 + 2 Nodule_MNXM4 + 2 Nodule_NADH -> Nodule_CPD1F-133 + 2 Nodule_MNXM2 + 2 Nodule_NAD  (cytosol)
   Genes: Nodule_GN7V-65084 or Nodule_GN7V-65254 or Nodule_GN7V-64166 or Nodule_GN7V-55112 or Nodule_GN7V-52835 or Nodule_GN7V-40637 or Nodule_GN7V-42136 or Nodule_GN7V-52084 or Nodule_GN7V-52462 or Nodule_GN7V-55376 or Nodule_GN7V-55781 or Nodule_GN7V-59812 or Nodule_GN7V-62904

629. Nodule_R_5-OXOPROLINASE-ATP-HYDROLYSING-RXN_c
   Nodule_5-OXOPROLINE + Nodule_ATP + 2 Nodule_MNXM2 -> Nodule_ADP + Nodule_MNXM1 + Nodule_MNXM89557 + Nodule_MNXM9  (cytosol)
   Genes: Nodule_GN7V-42869

630. Nodule_R_RXN-13564_c
   2 Nodule_MNXM1 + 2 Nodule_MNXM4 + 2 Nodule_MNXM70 + 2 Nodule_NADPH -> 2 Nodule_CPD-13518 + 2 Nodule_MNXM2 + 2 Nodule_NADP  (cytosol)
   Genes: Nodule_GN7V-66572 or Nodule_GN7V-43585 or Nodule_GN7V-46979 or Nodule_GN7V-48894 or Nodule_GN7V-60362

631. Nodule_R_RXN-13565_c
   2 Nodule_CPD-13518 + 2 Nodule_MNXM4 + Nodule_NADPH -> 2 Nodule_L-CITRULLINE + Nodule_MNXM1 + 2 Nodule_MNXM228 + 2 Nodule_MNXM2 + Nodule_NADP  (cytosol)
   Genes: Nodule_GN7V-66572 or Nodule_GN7V-43585 or Nodule_GN7V-46979 or Nodule_GN7V-48894 or Nodule_GN7V-60362

632. Nodule_R_ARGSUCCINSYN-RXN_c
   Nodule_ATP + Nodule_L-CITRULLINE + Nodule_MNXM42 -> Nodule_AMP + Nodule_L-ARGININO-SUCCINATE + Nodule_MNXM1 + Nodule_PPI  (cytosol)
   Genes: Nodule_GN7V-50604 or Nodule_GN7V-61864 or Nodule_GN7V-42838 or Nodule_GN7V-62794 or Nodule_GN7V-42230 or Nodule_GN7V-65644

633. Nodule_R_ARGSUCCINLYA-RXN_c
   Nodule_L-ARGININO-SUCCINATE -> Nodule_MNXM70 + Nodule_MNXM93  (cytosol)
   Genes: Nodule_GN7V-52935 or Nodule_GN7V-62180

634. Nodule_R_RXN-15123_c
   Nodule_CPD-16013 + Nodule_MNXM1 + Nodule_MNXM2 -> Nodule_2-OXOBUTANOATE + Nodule_MNXM15  (cytosol)

635. Nodule_R_RXN-15127_c
   Nodule_CPD-16015 + Nodule_MNXM1 + Nodule_MNXM2 -> Nodule_MNXM15 + Nodule_MNXM23  (cytosol)
   Genes: Nodule_GN7V-64685 or Nodule_GN7V-65708 or Nodule_GN7V-65952 or Nodule_GN7V-66224

636. Nodule_R_RXN-10139_c
   Nodule_MNXM23 + Nodule_MNXM94 -> Nodule_INDOLE_PYRUVATE + Nodule_MNXM32  (cytosol)
   Genes: Nodule_GN7V-64082 or Nodule_GN7V-58114 or Nodule_GN7V-57124 or Nodule_GN7V-56742 or Nodule_GN7V-42853 or Nodule_GN7V-42193

637. Nodule_R_RXN-14685_c
   Nodule_INDOLE_PYRUVATE + Nodule_MNXM61 -> Nodule_CPD-479 + Nodule_MNXM94  (cytosol)
   Genes: Nodule_GN7V-58485 or Nodule_GN7V-53524

638. Nodule_R_TRYPTOPHAN--TRNA-LIGASE-RXN_c
   Nodule_ATP + Nodule_MNXM1 + Nodule_MNXM94 + Nodule_TRP-tRNAs -> Nodule_AMP + Nodule_Charged-TRP-tRNAs + Nodule_PPI  (cytosol)
   Genes: Nodule_GN7V-42404 or Nodule_GN7V-49182 or Nodule_GN7V-56499 or Nodule_GN7V-58448

639. Nodule_R_TRYPTOPHAN-AMINOTRANSFERASE-RXN_c
   Nodule_2-KETOGLUTARATE + Nodule_MNXM94 -> Nodule_INDOLE_PYRUVATE + Nodule_MNXM89557  (cytosol)
   Genes: Nodule_GN7V-42193 or Nodule_GN7V-42853 or Nodule_GN7V-56742 or Nodule_GN7V-57124 or Nodule_GN7V-58114 or Nodule_GN7V-64082

640. Nodule_R_RXNDQC-2_c
   Nodule_INDOLE_PYRUVATE + Nodule_MNXM1 + Nodule_MNXM4 + Nodule_NADPH -> Nodule_INDOLE_ACETATE_AUXIN + Nodule_MNXM13 + Nodule_MNXM2 + Nodule_NADP  (cytosol)
   Genes: Nodule_GN7V-58230 or Nodule_GN7V-63432 or Nodule_GN7V-63289 or Nodule_GN7V-56938 or Nodule_GN7V-51016 or Nodule_GN7V-55993 or Nodule_GN7V-50664 or Nodule_GN7V-53244 or Nodule_GN7V-44017 or Nodule_GN7V-50074 or Nodule_GN7V-43875 or Nodule_GN7V-61725 or Nodule_GN7V-63079 or Nodule_GN7V-55153 or Nodule_GN7V-60381 or Nodule_GN7V-45832 or Nodule_GN7V-42828 or Nodule_GN7V-42814 or Nodule_GN7V-48168 or Nodule_GN7V-47273 or Nodule_GN7V-59337 or Nodule_GN7V-47073 or Nodule_GN7V-46483 or Nodule_GN7V-46511

641. Nodule_R_RXN-2944_c
   Nodule_ATP + Nodule_INDOLE_ACETATE_AUXIN + Nodule_MNXM32 -> Nodule_AMP + Nodule_INDOLE-3-ACETYL-ALA + Nodule_MNXM1 + Nodule_PPI  (cytosol)
   Genes: Nodule_GN7V-48221 or Nodule_GN7V-41233 or Nodule_GN7V-45895 or Nodule_GN7V-47327 or Nodule_GN7V-52665 or Nodule_GN7V-52818 or Nodule_GN7V-56245 or Nodule_GN7V-57130 or Nodule_GN7V-60248 or Nodule_GN7V-60912

642. Nodule_R_RXN-2981_c
   Nodule_INDOLE-3-ACETYL-ALA + Nodule_MNXM2 -> Nodule_INDOLE_ACETATE_AUXIN + Nodule_MNXM32  (cytosol)
   Genes: Nodule_GN7V-41074 or Nodule_GN7V-43532 or Nodule_GN7V-44407 or Nodule_GN7V-50505 or Nodule_GN7V-50625 or Nodule_GN7V-51388 or Nodule_GN7V-53369 or Nodule_GN7V-53372 or Nodule_GN7V-55777 or Nodule_GN7V-57320 or Nodule_GN7V-59981 or Nodule_GN7V-61649 or Nodule_GN7V-63410

643. Nodule_R_RXN-2945_c
   Nodule_ATP + Nodule_INDOLE_ACETATE_AUXIN + Nodule_MNXM140 -> Nodule_AMP + Nodule_INDOLE-3-ACETYL-LEU + Nodule_MNXM1 + Nodule_PPI  (cytosol)
   Genes: Nodule_GN7V-60575

644. Nodule_R_RXN-2982_c
   Nodule_INDOLE-3-ACETYL-LEU + Nodule_MNXM2 -> Nodule_INDOLE_ACETATE_AUXIN + Nodule_MNXM140  (cytosol)
   Genes: Nodule_GN7V-60371

645. Nodule_R_RXN-9825_c
   Nodule_INDOLE_ACETATE_AUXIN + Nodule_S-ADENOSYLMETHIONINE -> Nodule_ADENOSYL-HOMO-CYS + Nodule_CPD-10546  (cytosol)
   Genes: Nodule_GN7V-63174 or Nodule_GN7V-49879 or Nodule_GN7V-47566 or Nodule_GN7V-60541

646. Nodule_R_RXN-10711_c
   Nodule_CPD-10546 + Nodule_MNXM2 -> Nodule_INDOLE_ACETATE_AUXIN + Nodule_MNXM157 + Nodule_MNXM1  (cytosol)
   Genes: Nodule_GN7V-58542 or Nodule_GN7V-61755 or Nodule_GN7V-42600 or Nodule_GN7V-54189

647. Nodule_R_RXN-2581_c
   Nodule_CPD-412 + Nodule_MNXM1 + Nodule_MNXM4 + Nodule_NADPH -> Nodule_CAFFEOYLSHIKIMATE + Nodule_MNXM2 + Nodule_NADP  (cytosol)

648. Nodule_R_6PGLUCONOLACT-RXN_c
   Nodule_MNXM2 + Nodule_MNXM429 -> Nodule_MNXM1 + Nodule_MNXM325  (cytosol)
   Genes: Nodule_GN7V-43815 or Nodule_GN7V-46258 or Nodule_GN7V-53560 or Nodule_GN7V-59532 or Nodule_GN7V-60776 or Nodule_GN7V-63712

649. Nodule_R_RXN-3142_c
   3 Nodule_MALONYL-COA + 4 Nodule_MNXM1 + Nodule_NADPH + Nodule_P-COUMAROYL-COA -> 4 Nodule_CO-A + Nodule_CPD-3041 + 3 Nodule_MNXM13 + Nodule_MNXM2 + Nodule_NADP  (cytosol)
   Genes: Nodule_GN7V-43567 or Nodule_GN7V-46272 or Nodule_GN7V-46652 or Nodule_GN7V-48148 or Nodule_GN7V-52826 or Nodule_GN7V-62450 or Nodule_G-3771 or Nodule_G-3782

650. Nodule_R_RXN-3221_c
   Nodule_CPD-3041 -> Nodule_CPD-3061  (cytosol)

651. Nodule_R_RXN-3283_c
   Nodule_CPD-3061 + Nodule_MNXM1 + Nodule_MNXM4 + Nodule_NADPH -> Nodule_2-HYDROXYISOFLAVANONE + Nodule_MNXM2 + Nodule_NADP  (cytosol)
   Genes: Nodule_GN7V-45732 or Nodule_GN7V-57084 or Nodule_GN7V-63212 or Nodule_GN7V-64128 or Nodule_G-3601

652. Nodule_R_RXN-3284_c
   Nodule_2-HYDROXYISOFLAVANONE -> Nodule_DAIDZEIN + Nodule_MNXM2  (cytosol)
   Genes: Nodule_GN7V-42503 or Nodule_GN7V-43238 or Nodule_GN7V-46271 or Nodule_GN7V-48626 or Nodule_GN7V-50903 or Nodule_GN7V-51457 or Nodule_GN7V-51470 or Nodule_GN7V-54843 or Nodule_GN7V-61969 or Nodule_GN7V-63892 or Nodule_G-5704

653. Nodule_R_RXN-3542_c
   Nodule_DAIDZEIN + Nodule_S-ADENOSYLMETHIONINE -> Nodule_ADENOSYL-HOMO-CYS + Nodule_FORMONONETIN + Nodule_MNXM1  (cytosol)

654. Nodule_R_RXN-3762_c
   Nodule_FORMONONETIN + Nodule_MNXM1 + Nodule_MNXM4 + Nodule_NADPH -> Nodule_CPD-9539 + Nodule_MNXM2 + Nodule_NADP  (cytosol)
   Genes: Nodule_GN7V-66826 or Nodule_GN7V-44322 or Nodule_GN7V-47456

655. Nodule_R_RXN-3763_c
   Nodule_CPD-9539 + Nodule_MNXM1 + Nodule_MNXM4 + Nodule_NADPH -> Nodule_CPD-3628 + 2 Nodule_MNXM2 + Nodule_NADP  (cytosol)

656. Nodule_R_RXN-3765_c
   Nodule_CPD-3628 + Nodule_MNXM1 + Nodule_MNXM4 + Nodule_NADPH -> Nodule_CPD-3629 + Nodule_MNXM2 + Nodule_NADP  (cytosol)
   Genes: Nodule_GN7V-57613 or Nodule_GN7V-61728 or Nodule_GN7V-57022 or Nodule_GN7V-61218 or Nodule_GN7V-44631 or Nodule_GN7V-56539 or Nodule_GN7V-62129 or Nodule_GN7V-44058 or Nodule_GN7V-43863 or Nodule_GN7V-48393 or Nodule_GN7V-54173 or Nodule_GN7V-46577 or Nodule_GN7V-40638 or Nodule_GN7V-65503 or Nodule_GN7V-44014

657. Nodule_R_ACONITATEHYDR-RXN_c
   Nodule_CIS-ACONITATE + Nodule_MNXM2 -> Nodule_THREO-DS-ISO-CITRATE  (cytosol)
   Genes: Nodule_GN7V-52038 or Nodule_GN7V-58050 or Nodule_GN7V-56776 or Nodule_GN7V-60027 or Nodule_GN7V-42623 or Nodule_GN7V-55513 or Nodule_GN7V-65505 or Nodule_GN7V-65581 or Nodule_GN7V-66543 or Nodule_GN7V-66916 or Nodule_GN7V-46281 or Nodule_GN7V-54208 or Nodule_GN7V-56050 or Nodule_GN7V-58920

658. Nodule_R_ISOCITDEH-RXN_c
   Nodule_NADP + Nodule_THREO-DS-ISO-CITRATE -> Nodule_2-KETOGLUTARATE + Nodule_MNXM13 + Nodule_NADPH  (cytosol)
   Genes: Nodule_GN7V-41191 or Nodule_GN7V-41964 or Nodule_GN7V-49349 or Nodule_GN7V-50896 or Nodule_GN7V-54368 or Nodule_GN7V-59138

659. Nodule_R_RXN-10814_c
   Nodule_2-KETOGLUTARATE + Nodule_MNXM97 -> Nodule_MNXM89557 + Nodule_PHENYL-PYRUVATE  (cytosol)

660. Nodule_R_PHEAMINOTRANS-RXN_c
   Nodule_MNXM89557 + Nodule_PHENYL-PYRUVATE -> Nodule_2-KETOGLUTARATE + Nodule_MNXM97  (cytosol)
   Genes: Nodule_GN7V-50780 or Nodule_GN7V-43055 or Nodule_GN7V-52548

661. Nodule_R_RXN-7686_c
   Nodule_2-KETOGLUTARATE + Nodule_MNXM4 + Nodule_NARINGENIN-CMPD -> Nodule_CPD-431 + Nodule_MNXM13 + Nodule_MNXM1 + Nodule_MNXM25 + Nodule_MNXM2  (cytosol)

662. Nodule_R_RXN-7750_c
   Nodule_CPD-431 + 3 Nodule_MNXM1 + Nodule_MNXM4 + 2 Nodule_NADPH -> Nodule_CPD-3161 + Nodule_MNXM2 + 2 Nodule_NADP  (cytosol)

663. Nodule_R_RXN-5501_c
   Nodule_CPD-3161 + Nodule_S-ADENOSYLMETHIONINE -> Nodule_ADENOSYL-HOMO-CYS + Nodule_CPD-5421 + 2 Nodule_MNXM1  (cytosol)

664. Nodule_R_RXN-5502_c
   Nodule_CPD-5421 -> Nodule_BIOCHANIN-A + Nodule_MNXM2  (cytosol)
   Genes: Nodule_GN7V-51470 or Nodule_GN7V-46271 or Nodule_GN7V-50903 or Nodule_GN7V-51457 or Nodule_GN7V-61969 or Nodule_GN7V-43238 or Nodule_GN7V-54843 or Nodule_GN7V-63892

665. Nodule_R_RXN-4702_c
   Nodule_BIOCHANIN-A + Nodule_CPD-12575 -> Nodule_CPD-4563 + Nodule_UDP  (cytosol)

666. Nodule_R_RXN-4703_c
   Nodule_CPD-4563 + Nodule_MALONYL-COA -> Nodule_CO-A + Nodule_CPD-4564  (cytosol)
   Genes: Nodule_GN7V-64511 or Nodule_GN7V-52132 or Nodule_GN7V-45443 or Nodule_GN7V-57374 or Nodule_GN7V-50962 or Nodule_GN7V-50766 or Nodule_GN7V-62573 or Nodule_GN7V-56563 or Nodule_GN7V-50484 or Nodule_GN7V-55367 or Nodule_GN7V-42965 or Nodule_GN7V-41986 or Nodule_GN7V-60524 or Nodule_GN7V-59261